A KEGG organism pathway
Organism: Xanthomonas campestris pv. raphani (Prokaryotes > Bacteria > other Gammaproteobacteria > Xanthomonas) (part 5 of 8)
Derived from the reference map by orthology, which does not show that the pathway is active here.

## Reaction sequence 72
Step 3: 2-Oxo-3-hydroxy-4-phosphobutanoate <=> O-Phospho-4-hydroxy-L-threonine. O-Phospho-4-hydroxy-L-threonine + 2-Oxoglutarate <=> 2-Oxo-3-hydroxy-4-phosphobutanoate + L-Glutamate (R05085, EC 2.6.1.52). Catalysed by phosphoserine aminotransferase: serC (XCR_1868).
Step 4: O-Phospho-4-hydroxy-L-threonine <=> 2-Amino-3-oxo-4-phosphonooxybutyrate. O-Phospho-4-hydroxy-L-threonine + NAD+ <=> 2-Amino-3-oxo-4-phosphonooxybutyrate + NADH + H+ (R05681, EC 1.1.1.262). Catalysed by 4-hydroxythreonine-4-phosphate dehydrogenase: pdxA (XCR_0972).
Step 5: 2-Amino-3-oxo-4-phosphonooxybutyrate <=> 3-Amino-2-oxopropyl phosphate. 2-Amino-3-oxo-4-phosphonooxybutyrate <=> 3-Amino-2-oxopropyl phosphate + CO2 (R07406, EC 1.1.1.262). Catalysed by 4-hydroxythreonine-4-phosphate dehydrogenase: pdxA.
Step 6: 3-Amino-2-oxopropyl phosphate <=> Pyridoxine phosphate. 3-Amino-2-oxopropyl phosphate + 1-Deoxy-D-xylulose 5-phosphate <=> Pyridoxine phosphate + Orthophosphate + 2 H2O (R05838, EC 2.6.99.2). Catalysed by pyridoxine 5-phosphate synthase: pdxJ (XCR_0013).
Step 7: Pyridoxine phosphate <=> Pyridoxal phosphate. Pyridoxine phosphate + Oxygen <=> Hydrogen peroxide + Pyridoxal phosphate (R00278, EC 1.4.3.5). Catalysed by pyridoxamine 5'-phosphate oxidase: XCR_3216.

## Reaction sequence 73 (genes listed for only part of it)
Step 1: Xanthine <=> Urate. Reaction R02103 (XCR_0597, XCR_1306, XCR_3091, XCR_1307, XCR_3092, fdx, XCR_3093), as in step 7 of reaction sequence 27.
Step 2: Urate <=> 5-Hydroxyisourate. Urate + NADH + H+ + Oxygen <=> 5-Hydroxyisourate + NAD+ + H2O (R09514, EC 1.14.13.113). Catalysed by FAD-dependent urate hydroxylase: XCR_4231.
Step 3: 5-Hydroxyisourate <=> 5-Hydroxy-2-oxo-4-ureido-2,5-dihydro-1H-imidazole-5-carboxylate. 5-Hydroxyisourate + H2O <=> 5-Hydroxy-2-oxo-4-ureido-2,5-dihydro-1H-imidazole-5-carboxylate (R06601, EC 3.5.2.17). Catalysed by 5-hydroxyisourate hydrolase: XCR_4232.
Step 4: 5-Hydroxy-2-oxo-4-ureido-2,5-dihydro-1H-imidazole-5-carboxylate <=> (S)-Allantoin. 5-Hydroxy-2-oxo-4-ureido-2,5-dihydro-1H-imidazole-5-carboxylate <=> (S)-Allantoin + CO2 (R06604, EC 4.1.1.97). Catalysed by 2-oxo-4-hydroxy-4-carboxy-5-ureidoimidazoline decarboxylase: XCR_4230.
Step 5: (S)-Allantoin <=> Allantoate. (S)-Allantoin + H2O <=> Allantoate (R02425, EC 3.5.2.5). Catalysed by allantoinase: XCR_4228.
Step 6: Allantoate <=> Urea. Reaction R02422. No gene is listed for this step.

## Reaction sequence 74 (genes listed for only part of it)
Step 1: D-Glucose 1-phosphate <=> ADP-glucose. Reaction R00948. No gene is listed for this step.
Step 2: ADP-glucose <=> Amylose. ADP-glucose + Amylose <=> ADP + Amylose (R02421, EC 2.4.1.21). Catalysed by starch synthase: XCR_4104.
Step 3: Amylose <=> Starch (R02110, EC 2.4.1.18). Catalysed by 1,4-alpha-glucan branching enzyme: glgB (XCR_4103), glgB (XCR_4404).
Step 4: Starch <=> Maltodextrin. Starch + n H2O <=> (n+1) Maltodextrin (R11261, EC 3.2.1.68). Catalysed by isoamylase: glgX (XCR_3456), glgX (XCR_4098).
Step 5: Maltodextrin <=> 1-alpha-D-[(1->4)-alpha-D-Glucosyl](n-1)-alpha-D-glucopyranoside (R01824, EC 5.4.99.15). Catalysed by (1->4)-alpha-D-glucan 1-alpha-D-glucosylmutase: treY (XCR_4100).
Step 6: 1-alpha-D-[(1->4)-alpha-D-Glucosyl](n-1)-alpha-D-glucopyranoside <=> alpha,alpha-Trehalose. 1-alpha-D-[(1->4)-alpha-D-Glucosyl](n-1)-alpha-D-glucopyranoside + H2O <=> alpha,alpha-Trehalose + Maltodextrin (R11256, EC 3.2.1.141). Catalysed by maltooligosyltrehalose trehalohydrolase: treZ (XCR_4102).

## Reaction sequence 75 (genes listed for only part of it)
Step 1: Tetrahydrofolate <=> 5,10-Methylenetetrahydrofolate. 5,10-Methylenetetrahydrofolate + Glycine + H2O <=> Tetrahydrofolate + L-Serine (R00945, EC 2.1.2.1). Catalysed by glycine hydroxymethyltransferase: glyA (XCR_0854).
Step 2: 5,10-Methylenetetrahydrofolate <=> 5,10-Methenyltetrahydrofolate. 5,10-Methylenetetrahydrofolate + NADP+ <=> 5,10-Methenyltetrahydrofolate + NADPH (R01220, EC 1.5.1.5). Catalysed by methylenetetrahydrofolate dehydrogenase (NADP+) / methenyltetrahydrofolate cyclohydrolase: XCR_2453.
Step 3: 5,10-Methenyltetrahydrofolate <=> 10-Formyltetrahydrofolate. 5,10-Methenyltetrahydrofolate + H2O <=> 10-Formyltetrahydrofolate + H+ (R01655, EC 3.5.4.9). Catalysed by methylenetetrahydrofolate dehydrogenase (NADP+) / methenyltetrahydrofolate cyclohydrolase: XCR_2453.
Step 4: 10-Formyltetrahydrofolate <=> Tetrahydrofolate. Reaction R00943. No gene is listed for this step.

## Reaction sequence 76 (genes listed for only part of it)
Step 1: Pyruvate <=> (R)-2-Methylmalate. Reaction R07399. No gene is listed for this step.
Step 2: (R)-2-Methylmalate <=> 2-Methylmaleate. (R)-2-Methylmalate <=> 2-Methylmaleate + H2O (R03896, EC 4.2.1.35). Catalysed by 3-isopropylmalate/(R)-2-methylmalate dehydratase large subunit: leuC; 3-isopropylmalate/(R)-2-methylmalate dehydratase small subunit: leuD.
Step 3: 2-Methylmaleate <=> D-erythro-3-Methylmalate. 2-Methylmaleate + H2O <=> D-erythro-3-Methylmalate (R03898, EC 4.2.1.35). Catalysed by 3-isopropylmalate/(R)-2-methylmalate dehydratase large subunit: leuC; 3-isopropylmalate/(R)-2-methylmalate dehydratase small subunit: leuD.
Step 4: D-erythro-3-Methylmalate <=> 2-Oxobutanoate. 2-Oxobutanoate + CO2 + NADH + H+ <=> D-erythro-3-Methylmalate + NAD+ (R00994, EC 1.1.1.85). Catalysed by 3-isopropylmalate dehydrogenase: leuB.

## Reaction sequence 77 (genes listed for only part of it)
Step 1: GMP <=> Guanosine. GMP + H2O <=> Guanosine + Orthophosphate (R01227, EC 3.1.3.5). Catalysed by 5'-nucleotidase: XCR_1825; 5'/3'-nucleotidase: surE.
Step 2: Guanosine <=> Guanine. Guanosine + Orthophosphate <=> Guanine + alpha-D-Ribose 1-phosphate (R02147, EC 2.4.2.1). Catalysed by purine-nucleoside/S-methyl-5'-thioadenosine phosphorylase / adenosine deaminase: XCR_3428.
Step 3: Guanine <=> Xanthine. Reaction R01676. No gene is listed for this step.
Step 4: Xanthine <=> Urate. Reaction R02103 (XCR_0597, XCR_1306, XCR_3091, XCR_1307, XCR_3092, fdx, XCR_3093), as in step 7 of reaction sequence 27.

## Reaction sequence 78 (genes listed for only part of it)
Step 1: 5-(2-Hydroxyethyl)-4-methylthiazole <=> 4-Methyl-5-(2-phosphooxyethyl)thiazole. Reaction R04448. No gene is listed for this step.
Step 2: New starting compound: 4-Amino-5-hydroxymethyl-2-methylpyrimidine <=> 4-Amino-2-methyl-5-(phosphooxymethyl)pyrimidine. ATP + 4-Amino-5-hydroxymethyl-2-methylpyrimidine <=> ADP + 4-Amino-2-methyl-5-(phosphooxymethyl)pyrimidine (R03471, EC 2.7.1.49). Catalysed by hydroxymethylpyrimidine/phosphomethylpyrimidine kinase: thiD.
Step 3: 4-Amino-2-methyl-5-(phosphooxymethyl)pyrimidine <=> 4-Amino-5-hydroxymethyl-2-methylpyrimidine diphosphate. Reaction R04509 (thiD), as in step 7 of reaction sequence 71.
Step 4: 4-Amino-5-hydroxymethyl-2-methylpyrimidine diphosphate + 4-Methyl-5-(2-phosphooxyethyl)thiazole <=> Thiamin monophosphate. 4-Amino-5-hydroxymethyl-2-methylpyrimidine diphosphate + 4-Methyl-5-(2-phosphooxyethyl)thiazole <=> Diphosphate + Thiamin monophosphate (R03223, EC 2.5.1.3). Catalysed by thiamine-phosphate pyrophosphorylase: thiE.

## Reaction sequence 79 (genes listed for only part of it)
Step 1: 3-Phospho-D-glycerate <=> 3-Phosphonooxypyruvate. 3-Phospho-D-glycerate + NAD+ <=> 3-Phosphonooxypyruvate + NADH + H+ (R01513, EC 1.1.1.95). Catalysed by D-3-phosphoglycerate dehydrogenase / 2-oxoglutarate reductase: XCR_0024, XCR_2077.
Step 2: 3-Phosphonooxypyruvate <=> O-Phospho-L-serine. O-Phospho-L-serine + 2-Oxoglutarate <=> 3-Phosphonooxypyruvate + L-Glutamate (R04173, EC 2.6.1.52). Catalysed by phosphoserine aminotransferase: serC.
Step 3: O-Phospho-L-serine <=> L-Serine. Reaction R00582. No gene is listed for this step.

## Reaction sequence 80 (genes listed for only part of it)
Step 1: Dimethylallyl diphosphate + Isopentenyl diphosphate <=> Geranyl diphosphate. Dimethylallyl diphosphate + Isopentenyl diphosphate <=> Diphosphate + Geranyl diphosphate (R01658, EC 2.5.1.1). Catalysed by farnesyl diphosphate synthase: XCR_2942.
Step 2: Geranyl diphosphate + Isopentenyl diphosphate <=> trans,trans-Farnesyl diphosphate. Geranyl diphosphate + Isopentenyl diphosphate <=> Diphosphate + trans,trans-Farnesyl diphosphate (R02003, EC 2.5.1.10). Catalysed by farnesyl diphosphate synthase: XCR_2942.
Step 3: trans,trans-Farnesyl diphosphate + Isopentenyl diphosphate <=> Geranylgeranyl diphosphate. Reaction R02061. No gene is listed for this step.

## Reaction sequence 81 (genes listed for only part of it)
Step 1: Putrescine <=> N-Acetylputrescine. Reaction R01156. No gene is listed for this step.
Step 2: N-Acetylputrescine <=> N4-Acetylaminobutanal. N-Acetylputrescine + H2O + Oxygen <=> N4-Acetylaminobutanal + Ammonia + Hydrogen peroxide (R04025, EC 1.4.3.4). Catalysed by monoamine oxidase: XCR_3620.
Step 3: N4-Acetylaminobutanal <=> 4-Acetamidobutanoate. N4-Acetylaminobutanal + NAD+ + H2O <=> 4-Acetamidobutanoate + NADH + H+ (R05050, EC 1.2.1.3). Catalysed by aldehyde dehydrogenase (NAD+): XCR_0989.
Step 4: 4-Acetamidobutanoate <=> 4-Aminobutanoate. Reaction R01987. No gene is listed for this step.

## Reaction sequence 82 (genes listed for only part of it)
Step 1: Pectin <=> Pectate. Pectin + n H2O <=> n Methanol + Pectate (R02362, EC 3.1.1.11). Catalysed by pectinesterase: XCR_0141, XCR_2535.
Step 2: Pectate <=> Digalacturonate. Pectate + H2O <=> Digalacturonate + Pectate (R02360, EC 3.2.1.15). Catalysed by polygalacturonase: XCR_2537, XCR_3799.
Step 3: Digalacturonate <=> D-Galacturonate. Reaction R07413. No gene is listed for this step.

## Reaction sequence 83 (genes listed for only part of it)
Step 1: UDP-N-acetyl-alpha-D-glucosamine <=> UDP-N-acetyl-2-amino-2-deoxy-D-glucuronate. UDP-N-acetyl-alpha-D-glucosamine + 2 NAD+ + H2O <=> UDP-N-acetyl-2-amino-2-deoxy-D-glucuronate + 2 NADH + 2 H+ (R00421, EC 1.1.1.136). Catalysed by UDP-N-acetyl-D-glucosamine/UDP-N-acetyl-D-galactosamine dehydrogenase: XCR_2370.
Step 2: UDP-N-acetyl-2-amino-2-deoxy-D-glucuronate <=> UDP-N-acetyl-D-galactosaminuronic acid. Reaction R08706. No gene is listed for this step.
Step 3: From the substrate of step 1: UDP-N-acetyl-alpha-D-glucosamine <=> UDP-N-acetyl-D-galactosamine. Reaction R00418. No gene is listed for this step.
Step 4: UDP-N-acetyl-D-galactosamine <=> UDP-N-acetyl-D-galactosaminuronic acid. UDP-N-acetyl-D-galactosamine + 2 NAD+ + H2O <=> UDP-N-acetyl-D-galactosaminuronic acid + 2 NADH + 2 H+ (R06894, EC 1.1.1.-). Catalysed by UDP-N-acetyl-D-glucosamine/UDP-N-acetyl-D-galactosamine dehydrogenase: XCR_2370.

## Further reactions
3-Oxopropanoate <=> 3-Hydroxypropanoate. 3-Hydroxypropanoate + NADP+ <=> 3-Oxopropanoate + NADPH + H+ (R09289, EC 1.1.1.-). Catalysed by 3-hydroxypropanoate dehydrogenase: XCR_3948.
3-Hydroxypropionyl-CoA <=> Propenoyl-CoA. 3-Hydroxypropionyl-CoA <=> Propenoyl-CoA + H2O (R03045, EC 4.2.1.17). Catalysed by 3-hydroxyacyl-CoA dehydrogenase / enoyl-CoA hydratase / 3-hydroxybutyryl-CoA epimerase: XCR_1520.
2-Hydroxy-2,4-pentadienoate <=> 4-Hydroxy-2-oxopentanoate. 2-Hydroxy-2,4-pentadienoate + H2O <=> 4-Hydroxy-2-oxopentanoate (R02601, EC 4.2.1.80). Catalysed by 2-keto-4-pentenoate hydratase: XCR_4394.
3-Oxo-OPC8-CoA <=> OPC6-CoA. OPC6-CoA + Acetyl-CoA <=> CoA + 3-Oxo-OPC8-CoA (R07891, EC 2.3.1.16). Catalysed by acetyl-CoA acyltransferase: XCR_2257.
3-Oxo-OPC6-CoA <=> OPC4-CoA. OPC4-CoA + Acetyl-CoA <=> CoA + 3-Oxo-OPC6-CoA (R07895, EC 2.3.1.16). Catalysed by acetyl-CoA acyltransferase: XCR_2257.
3-Oxo-OPC4-CoA <=> (+)-7-Isojasmonic acid CoA. (+)-7-Isojasmonic acid CoA + Acetyl-CoA <=> CoA + 3-Oxo-OPC4-CoA (R07899, EC 2.3.1.16). Catalysed by acetyl-CoA acyltransferase: XCR_2257.
Acetoacetyl-CoA <=> (R)-3-Hydroxybutanoyl-CoA. (R)-3-Hydroxybutanoyl-CoA + NADP+ <=> Acetoacetyl-CoA + NADPH + H+ (R01977, EC 1.1.1.36). Catalysed by acetoacetyl-CoA reductase: XCR_2566, XCR_3692.
2-Oxoglutarate <=> L-Glutamate. L-Glutamate + NADP+ + H2O <=> 2-Oxoglutarate + Ammonia + NADPH + H+ (R00248, EC 1.4.1.13). Catalysed by glutamate synthase (NADPH) large chain: XCR_0041; glutamate synthase (NADPH) small chain: XCR_0040.
Cobyrinate <=> Cob(II)yrinate a,c diamide. Cobyrinate + 2 L-Glutamine + 2 ATP + 2 H2O <=> Cob(II)yrinate a,c diamide + 2 L-Glutamate + 2 ADP + 2 Orthophosphate (R05815, EC 6.3.5.11). Catalysed by cobyrinic acid a,c-diamide synthase: XCR_3401.
5-Oxopentanoate <=> Glutarate. 5-Oxopentanoate + NAD+ + H2O <=> Glutarate + NADH + H+ (R02401, EC 1.2.1.20). Catalysed by succinate-semialdehyde dehydrogenase / glutarate-semialdehyde dehydrogenase: XCR_2611.
Glutaryl-CoA <=> Crotonoyl-CoA. Glutaryl-CoA + Electron-transferring flavoprotein <=> Crotonoyl-CoA + Reduced electron-transferring flavoprotein + CO2 (R02488, EC 1.3.8.6). Catalysed by glutaryl-CoA dehydrogenase: XCR_1701.
1,4-Dihydroxy-2-naphthoyl-CoA <=> 1,4-Dihydroxy-2-naphthoate. 1,4-Dihydroxy-2-naphthoyl-CoA + H2O <=> 1,4-Dihydroxy-2-naphthoate + CoA (R07262, EC 3.1.2.28). Catalysed by 1,4-dihydroxy-2-naphthoyl-CoA hydrolase: XCR_4353.
L-Lysine <=> D-Lysine (R00460, EC 5.1.1.10). Catalysed by amino-acid racemase: XCR_2027.
L-2-Aminoadipate 6-semialdehyde <=> L-2-Aminoadipate (R13037). Catalysed by L-aminoadipate-semialdehyde dehydrogenase: XCR_2033.
L-2-Aminoadipate <=> 2-Oxoadipate. L-2-Aminoadipate + 2-Oxoglutarate <=> 2-Oxoadipate + L-Glutamate (R01939, EC 2.6.1.39). Catalysed by 2-aminoadipate transaminase: XCR_2091.
2-Oxoadipate <=> (R)-2-Hydroxyglutarate. 2-Oxoadipate + Oxygen <=> (R)-2-Hydroxyglutarate + CO2 (R13011, EC 1.13.11.93). Catalysed by 2-oxoadipate dioxygenase/decarboxylase: XCR_0503.
Hydrogenobyrinate <=> Hydrogenobyrinate a,c diamide. Hydrogenobyrinate + 2 L-Glutamine + 2 ATP + 2 H2O <=> Hydrogenobyrinate a,c diamide + 2 Orthophosphate + 2 L-Glutamate + 2 ADP (R05224, EC 6.3.5.9). Catalysed by cobyrinic acid a,c-diamide synthase: XCR_3401.
Hydroxypyruvate <=> D-Glycerate. D-Glycerate + NAD+ <=> Hydroxypyruvate + NADH + H+ (R01388, EC 1.1.1.81). Catalysed by glyoxylate/hydroxypyruvate/2-ketogluconate reductase: XCR_2884.
D-Glycerate <=> 2-Phospho-D-glycerate. D-Glycerate + ATP <=> 2-Phospho-D-glycerate + ADP (R08572, EC 2.7.1.165). Catalysed by glycerate 2-kinase: XCR_4576.
2-Phosphoglycolate <=> Glycolate. 2-Phosphoglycolate + H2O <=> Glycolate + Orthophosphate (R01334, EC 3.1.3.18). Catalysed by phosphoglycolate phosphatase: gph (XCR_0735), XCR_3529, XCR_3934.
Glyoxylate + L-Glutamate <=> 2-Oxoglutarate + Glycine. Glycine + 2-Oxoglutarate <=> Glyoxylate + L-Glutamate (R00372, EC 2.6.1.-). Catalysed by 2-aminoadipate transaminase: XCR_2091.
Glyoxylate <=> Glycine. L-Alanine + Glyoxylate <=> Pyruvate + Glycine (R00369, EC 2.6.1.-). Catalysed by 2-aminoadipate transaminase: XCR_2091.
Hydroxypyruvate <=> D-Glycerate. D-Glycerate + NADP+ <=> Hydroxypyruvate + NADPH + H+ (R01392, EC 1.1.1.79, 1.1.1.81). Catalysed by glyoxylate/hydroxypyruvate/2-ketogluconate reductase: XCR_2884.
Demethylmenaquinol <=> Menaquinol. Demethylmenaquinol + S-Adenosyl-L-methionine <=> Menaquinol + S-Adenosyl-L-homocysteine (R09736, EC 2.1.1.163). Catalysed by demethylmenaquinone methyltransferase / 2-methoxy-6-polyprenyl-1,4-benzoquinol methylase: XCR_3822.
D-Xylulose <=> D-Xylulose 5-phosphate. ATP + D-Xylulose <=> ADP + D-Xylulose 5-phosphate (R01639, EC 2.7.1.17). Catalysed by xylulokinase: xylB (XCR_1997).
trans-Cinnamate <=> cis-3-(3-Carboxyethenyl)-3,5-cyclohexadiene-1,2-diol. trans-Cinnamate + Oxygen + NADH + H+ <=> cis-3-(3-Carboxyethenyl)-3,5-cyclohexadiene-1,2-diol + NAD+ (R06783, EC 1.14.12.19). Catalysed by 3-phenylpropionate/trans-cinnamate dioxygenase ferredoxin component: XCR_3136.
p-Tolualdehyde <=> Toluate. p-Tolualdehyde + NADP+ + H2O <=> Toluate + NADPH + H+ (R05289, EC 1.2.1.28). Catalysed by benzaldehyde dehydrogenase (NAD): XCR_4161.
2-Methylbenzaldehyde <=> o-Toluate. 2-Methylbenzaldehyde + NADP+ + H2O <=> o-Toluate + NADPH + H+ (R05663, EC 1.2.1.28). Catalysed by benzaldehyde dehydrogenase (NAD): XCR_4161.
3-Methylbenzaldehyde <=> m-Methylbenzoate. 3-Methylbenzaldehyde + NADP+ + H2O <=> m-Methylbenzoate + NADPH + H+ (R05664, EC 1.2.1.28). Catalysed by benzaldehyde dehydrogenase (NAD): XCR_4161.
5-Carboxy-2-pentenoyl-CoA <=> (3S)-3-Hydroxyadipyl-CoA. 5-Carboxy-2-pentenoyl-CoA + H2O <=> (3S)-3-Hydroxyadipyl-CoA (R06942, EC 4.2.1.17). Catalysed by 3-hydroxyacyl-CoA dehydrogenase / enoyl-CoA hydratase / 3-hydroxybutyryl-CoA epimerase: XCR_1520.
(3S)-3-Hydroxyadipyl-CoA <=> 3-Oxoadipyl-CoA. (3S)-3-Hydroxyadipyl-CoA + NAD+ <=> 3-Oxoadipyl-CoA + NADH + H+ (R06941, EC 1.1.1.35). Catalysed by 3-hydroxyacyl-CoA dehydrogenase / enoyl-CoA hydratase / 3-hydroxybutyryl-CoA epimerase: XCR_1520.
3-Oxoadipyl-CoA <=> Succinyl-CoA. Succinyl-CoA + Acetyl-CoA <=> CoA + 3-Oxoadipyl-CoA (R00829, EC 2.3.1.16). Catalysed by acetyl-CoA acyltransferase: XCR_2257.
3,4-Dihydroxy-L-phenylalanine <=> 4,5-seco-Dopa. 3,4-Dihydroxy-L-phenylalanine + Oxygen <=> 4,5-seco-Dopa (R08836, EC 1.13.11.-). Catalysed by 4,5-DOPA dioxygenase extradiol: XCR_0648.
Coproporphyrin III <=> Fe-coproporphyrin III. Fe-coproporphyrin III + 2 H+ <=> Coproporphyrin III + Fe2+ (R11329, EC 4.99.1.9). Catalysed by protoporphyrin/coproporphyrin ferrochelatase: hemH.
L-Galactose <=> L-Galactono-1,4-lactone. L-Galactose + NAD+ <=> L-Galactono-1,4-lactone + NADH + H+ (R07675, EC 1.1.1.122). Catalysed by D-threo-aldose 1-dehydrogenase: XCR_0186, XCR_4399.
Isopenicillin N <=> Penicillin N (R04147, EC 5.1.1.17). Catalysed by isopenicillin-N epimerase: XCR_1454.
Pyruvate <=> L-Alanine. L-Alanine + 2-Oxoglutarate <=> Pyruvate + L-Glutamate (R00258, EC 2.6.1.2). Catalysed by alanine-synthesizing transaminase: XCR_3701.
Anthraniloyl-CoA <=> 2-Methylquinolin-4-ol. Anthraniloyl-CoA + 2 Malonyl-CoA <=> 2-Methylquinolin-4-ol + 3 CO2 + 3 CoA (R12049, EC 2.3.1.-). Catalysed by acyl carrier protein: acpP (XCR_0250), acpP (XCR_1219).
Indoleglycerol phosphate <=> Indole. Indoleglycerol phosphate <=> Indole + D-Glyceraldehyde 3-phosphate (R02340, EC 4.2.1.20). Catalysed by tryptophan synthase alpha chain: trpA; tryptophan synthase beta chain: trpB.
Acetate <=> Acetyl-CoA. ATP + Acetate + CoA <=> AMP + Diphosphate + Acetyl-CoA (R00235, EC 6.2.1.1). Catalysed by acetyl-CoA synthetase: acsA (XCR_0194).
L-Gulonate <=> L-Gulono-1,4-lactone. L-Gulono-1,4-lactone + H2O <=> L-Gulonate (R02933, EC 3.1.1.17). Catalysed by gluconolactonase: XCR_0994, XCR_3966, XCR_4434.
5,10-Methylenetetrahydrofolate <=> 5-Methyltetrahydrofolate. 5-Methyltetrahydrofolate + NAD+ <=> 5,10-Methylenetetrahydrofolate + NADH + H+ (R07168, EC 1.5.1.54). Catalysed by methylenetetrahydrofolate reductase (NADH): metF (XCR_0909), XCR_4194.
Thiamin monophosphate <=> Thiamine. Thiamin monophosphate + H2O <=> Thiamine + Orthophosphate (R02135, EC 3.1.3.1, 3.1.3.100). Catalysed by alkaline phosphatase: XCR_2939; ribosome biogenesis GTPase / thiamine phosphate phosphatase: XCR_3700.
2-trans,6-trans-Farnesal <=> Farnesoic acid. 2-trans,6-trans-Farnesal + NAD+ + H2O <=> Farnesoic acid + NADH + H+ (R08146, EC 1.2.1.3). Catalysed by aldehyde dehydrogenase (NAD+): XCR_0989.
L-Threonine <=> 2-Oxobutanoate. L-Threonine <=> 2-Oxobutanoate + Ammonia (R00996, EC 4.3.1.19). Catalysed by threonine dehydratase: XCR_3658, XCR_4135.
(Gal)1 (GlcNAc)2 (S)1 <=> (Gal)1 (GlcNAc)1 (S)1. G13074 + H2O <=> G01391 + N-Acetyl-D-glucosamine (R07809, EC 3.2.1.52). Catalysed by hexosaminidase: XCR_3272.
(Gal)1 (GlcNAc)2 (S)2 <=> (Gal)1 (GlcNAc)1 (S)1. G13073 + H2O <=> G01391 + N-Acetyl-D-glucosamine 6-sulfate (R07810, EC 3.2.1.52). Catalysed by hexosaminidase: XCR_3272.
L-Tryptophan <=> 7-Chloro-L-tryptophan. L-Tryptophan + FADH2 + Cl- + Oxygen + H+ <=> 7-Chloro-L-tryptophan + FAD + 2 H2O (R09570, EC 1.14.19.9). Catalysed by tryptophan 7-halogenase: XCR_0306, XCR_3200, XCR_4464.
7,8-Dihydroneopterin 3'-triphosphate <=> 6-Pyruvoyltetrahydropterin. 7,8-Dihydroneopterin 3'-triphosphate <=> 6-Pyruvoyltetrahydropterin + Triphosphate (R04286, EC 4.2.3.12). Catalysed by 6-pyruvoyltetrahydropterin/6-carboxytetrahydropterin synthase: XCR_0741.
Ammonia <=> L-Glutamine. ATP + L-Glutamate + Ammonia <=> ADP + Orthophosphate + L-Glutamine (R00253, EC 6.3.1.2). Catalysed by glutamine synthetase: glnA (XCR_2624), XCR_2626, glnA (XCR_4344).
(2R)-3-Sulfolactate <=> 3-Sulfopyruvate. (2R)-3-Sulfolactate + NAD+ <=> 3-Sulfopyruvate + NADH + H+ (R07136, EC 1.1.1.37). Catalysed by malate dehydrogenase: mdh.
N-Acetylornithine <=> L-Ornithine. N-Acetylornithine + H2O <=> Acetate + L-Ornithine (R00669, EC 3.5.1.16). Catalysed by acetylornithine deacetylase: XCR_2515.
L-Arginine <=> L-Ornithine + Urea. L-Arginine + H2O <=> L-Ornithine + Urea (R00551, EC 3.5.3.1). Catalysed by arginase: rocF (XCR_0350).
3-Oxopropanoate <=> Acetyl-CoA. 3-Oxopropanoate + CoA + NAD+ <=> Acetyl-CoA + CO2 + NADH + H+ (R00705, EC 1.2.1.18, 1.2.1.27). Catalysed by malonate-semialdehyde dehydrogenase (acetylating) / methylmalonate-semialdehyde dehydrogenase: mmsA (XCR_1513).
3-Oxopropanoate <=> Acetyl-CoA. 3-Oxopropanoate + CoA + NADP+ <=> Acetyl-CoA + CO2 + NADPH + H+ (R00706, EC 1.2.1.18). Catalysed by malonate-semialdehyde dehydrogenase (acetylating) / methylmalonate-semialdehyde dehydrogenase: mmsA.
(GalNAc)2 (GlcA)1 (S)1 <=> DWA-2. G13043 + H2O <=> DWA-2 + N-Acetylgalactosamine (R07824, EC 3.2.1.35). Catalysed by hyaluronoglucosaminidase: XCR_2312.
D-Galacturonate <=> D-Tagaturonate (R01983, EC 5.3.1.12). Catalysed by glucuronate isomerase: uxaC.
Acetoacetate <=> (R)-3-Hydroxybutanoate. (R)-3-Hydroxybutanoate + NAD+ <=> Acetoacetate + NADH + H+ (R01361, EC 1.1.1.30). Catalysed by 3-hydroxybutyrate dehydrogenase: XCR_2431.
1-Dephospho-KDO2-lipid A <=> 1-PEtN-KDO2-lipid A. Phosphatidylethanolamine + 1-Dephospho-KDO2-lipid A <=> Diacylglycerol + 1-PEtN-KDO2-lipid A (R12202, EC 2.7.8.43). Catalysed by lipid A ethanolaminephosphotransferase: XCR_1339.
4'-Dephosphorylated 1-PEtN-KDO-lipid A <=> H. pylori KDO-lipid A. 4'-Dephosphorylated 1-PEtN-KDO-lipid A + H2O <=> H. pylori KDO-lipid A + (R)-3-(Tetradecanoyloxy)hexadecanoic acid (R12204, EC 3.1.1.-). Catalysed by lipid A 3-O-deacylase: XCR_3795.
L-Serine <=> Pyruvate. L-Serine <=> Pyruvate + Ammonia (R00220, EC 4.3.1.17, 4.3.1.19). Catalysed by L-serine dehydratase: sdaA (XCR_3230); threonine dehydratase: XCR_3658, XCR_4135.
3-Aminopropanal <=> beta-Alanine. 3-Aminopropanal + NAD+ + H2O <=> beta-Alanine + NADH + H+ (R00904, EC 1.2.1.3). Catalysed by aldehyde dehydrogenase (NAD+): XCR_0989.
8-Amino-7-(carboxyamino)nonanoate <=> Dethiobiotin. 8-Amino-7-(carboxyamino)nonanoate + ATP <=> Dethiobiotin + ADP + Orthophosphate (R12934, EC 6.3.3.3). Catalysed by dethiobiotin synthetase: bioD.
D-Glucose 1-phosphate <=> CDP-glucose. CTP + D-Glucose 1-phosphate <=> Diphosphate + CDP-glucose (R00956, EC 2.7.7.33). Catalysed by glucose-1-phosphate cytidylyltransferase: rfbF (XCR_2296).
L-Histidine <=> Hercynine. L-Histidine + 3 S-Adenosyl-L-methionine + H+ <=> Hercynine + 3 S-Adenosyl-L-homocysteine (R01169, EC 2.1.1.44). Catalysed by L-histidine Nalpha-methyltransferase: XCR_4364.
S-Adenosyl-L-homocysteine <=> L-Homocysteine. S-Adenosyl-L-homocysteine + H2O <=> Adenosine + L-Homocysteine (R00192, EC 3.13.2.1). Catalysed by adenosylhomocysteinase: ahcY (XCR_0927).
1D-myo-Inositol 3-phosphate <=> myo-Inositol. 1D-myo-Inositol 3-phosphate + H2O <=> myo-Inositol + Orthophosphate (R01187, EC 3.1.3.25). Catalysed by myo-inositol-1(or 4)-monophosphatase: XCR_2548.
L-Arginine <=> Agmatine. L-Arginine <=> Agmatine + CO2 (R00566, EC 4.1.1.19). Catalysed by arginine decarboxylase: speA (XCR_0419).
gamma-L-Glutamylputrescine <=> gamma-Glutamyl-gamma-aminobutyraldehyde. gamma-L-Glutamylputrescine + H2O + Oxygen <=> gamma-Glutamyl-gamma-aminobutyraldehyde + Ammonia + Hydrogen peroxide (R07415, EC 1.4.3.-). Catalysed by gamma-glutamylputrescine oxidase: XCR_2627.
6-Phospho-D-gluconate <=> 2-Dehydro-3-deoxy-6-phospho-D-gluconate. 6-Phospho-D-gluconate <=> 2-Dehydro-3-deoxy-6-phospho-D-gluconate + H2O (R02036, EC 4.2.1.12). Catalysed by phosphogluconate dehydratase: edd (XCR_2407).
(S)-Malate <=> Pyruvate + CO2. (S)-Malate + NADP+ <=> Pyruvate + CO2 + NADPH + H+ (R00216, EC 1.1.1.40). Catalysed by malate dehydrogenase (oxaloacetate-decarboxylating)(NADP+): maeB (XCR_3678).
D-Galactose <=> alpha-D-Galactose (R10619, EC 5.1.3.3). Catalysed by aldose 1-epimerase: XCR_1428.
2-Oxo-2,3-dihydrofuran-5-acetate <=> 3-Oxoadipate. 2-Oxo-2,3-dihydrofuran-5-acetate + H2O <=> 3-Oxoadipate (R02991, EC 3.1.1.24). Catalysed by 3-oxoadipate enol-lactonase: pcaD (XCR_4145).
sn-Glycerol 3-phosphate <=> 1-Acyl-sn-glycerol 3-phosphate. sn-Glycerol 3-phosphate + Acyl-CoA <=> 1-Acyl-sn-glycerol 3-phosphate + CoA (R00851, EC 2.3.1.15). Catalysed by glycerol-3-phosphate O-acyltransferase: XCR_4458.
1-Acyl-sn-glycerol 3-phosphate <=> Phosphatidate. Phosphatidate + CoA <=> 1-Acyl-sn-glycerol 3-phosphate + Acyl-CoA (R02241, EC 2.3.1.51). Catalysed by 1-acyl-sn-glycerol-3-phosphate acyltransferase: XCR_0252.
(S)-1-Pyrroline-5-carboxylate <=> L-Proline. L-Proline + NAD+ <=> (S)-1-Pyrroline-5-carboxylate + NADH + H+ (R01248, EC 1.5.1.2). Catalysed by pyrroline-5-carboxylate reductase: proC.
3-(Methylthio)propanoyl-CoA <=> 3-(Methylthio)acryloyl-CoA. 3-(Methylthio)propanoyl-CoA + Acceptor <=> 3-(Methylthio)acryloyl-CoA + Reduced acceptor (R11130, EC 1.3.99.41). Catalysed by 3-(methylsulfanyl)propanoyl-CoA dehydrogenase: XCR_2745.
Prephenate <=> 3-(4-Hydroxyphenyl)pyruvate. Prephenate + NAD+ <=> 3-(4-Hydroxyphenyl)pyruvate + CO2 + NADH + H+ (R01728, EC 1.3.1.12). Catalysed by prephenate dehydrogenase: XCR_1740.
Succinate semialdehyde <=> Succinate. Succinate semialdehyde + NAD+ + H2O <=> Succinate + NADH + H+ (R00713, EC 1.2.1.16). Catalysed by succinate-semialdehyde dehydrogenase / glutarate-semialdehyde dehydrogenase: XCR_2611.
Succinate semialdehyde <=> Succinate. Succinate semialdehyde + NADP+ + H2O <=> Succinate + NADPH + H+ (R00714, EC 1.2.1.16, 1.2.1.79). Catalysed by succinate-semialdehyde dehydrogenase / glutarate-semialdehyde dehydrogenase: XCR_2611.
Prephenate <=> L-Arogenate. Oxaloacetate + L-Arogenate <=> L-Aspartate + Prephenate (R01731, EC 2.6.1.57). Catalysed by aromatic-amino-acid transaminase: aspC.
Benzaldehyde <=> Benzoate. Benzaldehyde + NAD+ + H2O <=> Benzoate + NADH + H+ (R01419, EC 1.2.1.28). Catalysed by benzaldehyde dehydrogenase (NAD): XCR_4161.
L-Ornithine <=> D-Ornithine (R00672, EC 5.1.1.10). Catalysed by amino-acid racemase: XCR_2027.
L-Arogenate <=> L-Phenylalanine. L-Arogenate <=> L-Phenylalanine + H2O + CO2 (R00691, EC 4.2.1.51, 4.2.1.91). Catalysed by cyclohexadienyl dehydratase: XCR_3878; chorismate mutase / prephenate dehydratase: XCR_1869.
O-Acetyl-L-serine + Hydrogen sulfide <=> L-Cysteine. O-Acetyl-L-serine + Hydrogen sulfide <=> L-Cysteine + Acetate (R00897, EC 2.5.1.47). Catalysed by cysteine synthase: XCR_0729, cysK (XCR_3523).
N-Acylsphingosine <=> Glucosylceramide. UDP-glucose + N-Acylsphingosine <=> UDP + Glucosylceramide (R01497, EC 2.4.1.80). Catalysed by ceramide glucosyltransferase: XCR_2750.
Methanol <=> Formaldehyde. Methanol + 2 Ferricytochrome cL <=> Formaldehyde + 2 Ferrocytochrome cL + 2 H+ (R01146, EC 1.1.2.10). Catalysed by lanthanide-dependent methanol dehydrogenase: XCR_3815.
Starch <=> D-Glucose 1-phosphate. Starch + Orthophosphate <=> Amylose + D-Glucose 1-phosphate (R02111, EC 2.4.1.1). Catalysed by 4-alpha-glucanotransferase: malQ (XCR_4101).
D-Glucose 1-phosphate <=> D-Glucose 6-phosphate (R08639, EC 5.4.2.2). Catalysed by phosphomannomutase / phosphoglucomutase: XCR_0432, XCR_0775.
Hexadecanoic acid <=> Palmitoyl-CoA. ATP + Hexadecanoic acid + CoA <=> AMP + Palmitoyl-CoA + Diphosphate (R01280, EC 6.2.1.3). Catalysed by long-chain-fatty-acid---CoA ligase: XCR_2111.
Ubiquinone + NADH + H+ => Ubiquinol + NAD+. Ubiquinone + NADH + H+ + 4 H+ <=> Ubiquinol + NAD+ + 4 H+ (R11945, EC 7.1.1.2). Catalysed by NADH-quinone oxidoreductase subunit A: XCR_2857; NADH-quinone oxidoreductase subunit B: XCR_2856; NADH-quinone oxidoreductase subunit C: XCR_2855; NADH-quinone oxidoreductase subunit D: nuoD (XCR_2854); NADH-quinone oxidoreductase subunit E: XCR_2853; NADH-quinone oxidoreductase subunit F: nuoF (XCR_2852); NADH-quinone oxidoreductase subunit G: XCR_2851; NADH-quinone oxidoreductase subunit H: XCR_2850; NADH-quinone oxidoreductase subunit I: XCR_2849; NADH-quinone oxidoreductase subunit J: XCR_2848; NADH-quinone oxidoreductase subunit K: XCR_2847; NADH-quinone oxidoreductase subunit L: XCR_2846; NADH-quinone oxidoreductase subunit M: XCR_2845; NADH-quinone oxidoreductase subunit N: XCR_2844.
D-Ribose 5-phosphate <=> 5-Phospho-alpha-D-ribose 1-diphosphate. ATP + D-Ribose 5-phosphate <=> AMP + 5-Phospho-alpha-D-ribose 1-diphosphate (R01049, EC 2.7.6.1). Catalysed by ribose-phosphate pyrophosphokinase: prsA (XCR_1064).
2-Oxoadipate <=> Glutaryl-CoA. 2-Oxoadipate + CoA + NAD+ <=> Glutaryl-CoA + CO2 + NADH + H+ (R01933, EC 1.2.1.-). Catalysed by dihydrolipoyl dehydrogenase: lpdA; 2-oxoglutarate dehydrogenase E2 component (dihydrolipoamide succinyltransferase): sucB.
Malonyl-[acyl-carrier protein] + Hexadecanoyl-[acp] <=> 3-Oxostearoyl-[acp]. Hexadecanoyl-[acp] + Malonyl-[acyl-carrier protein] <=> 3-Oxostearoyl-[acp] + Acyl-carrier protein + CO2 (R07762, EC 2.3.1.179, 2.3.1.41). Catalysed by 3-oxoacyl-[acyl-carrier-protein] synthase I: XCR_0265, XCR_0732; 3-oxoacyl-[acyl-carrier-protein] synthase II: XCR_1220.
3-Oxostearoyl-[acp] <=> (3R)-3-Hydroxyoctadecanoyl-[acyl-carrier protein]. 3-Oxostearoyl-[acp] + NADPH + H+ <=> (3R)-3-Hydroxyoctadecanoyl-[acyl-carrier protein] + NADP+ (R07763, EC 1.1.1.100). Catalysed by 3-oxoacyl-[acyl-carrier protein] reductase: XCR_0260, fabG, XCR_4130.
(3R)-3-Hydroxyoctadecanoyl-[acyl-carrier protein] <=> (2E)-Octadecenoyl-[acp]. (3R)-3-Hydroxyoctadecanoyl-[acyl-carrier protein] <=> (2E)-Octadecenoyl-[acp] + H2O (R07764, EC 2.3.1.-, 4.2.1.-). Catalysed by 3-hydroxyacyl-[acyl-carrier-protein] dehydratase: fabZ.
Retinol <=> Retinal. Retinol + NAD+ <=> Retinal + NADH + H+ (R02124, EC 1.1.1.1). Catalysed by S-(hydroxymethyl)glutathione dehydrogenase / alcohol dehydrogenase: XCR_3725, XCR_3811.
CoA <=> Acyl-carrier protein. CoA + Apo-[acyl-carrier protein] <=> Adenosine 3',5'-bisphosphate + Acyl-carrier protein (R01625, EC 2.7.8.-). Catalysed by 4'-phosphopantetheinyl transferase: XCR_0216.

The pathway described above: Metabolic pathways - Xanthomonas campestris pv. raphani
KEGG pathway xcp01100
